Cardiolipin Biosynthesis CL(11:0/11:0/i-12:0/i-12:0) (PW184482)

Organism: Homo sapiens
Category: Metabolic

Summary
Cardiolipin (CL) is an important component of the inner mitochondrial membrane where it constitutes about 20% of the total lipid composition. It is essential for the optimal function of numerous enzymes that are involved in mitochondrial energy metabolism (Wikipedia). Cardiolipin biosynthesis occurs mainly in the mitochondria, but there also exists an alternative synthesis route for CDP-diacylglycerol that takes place in the endoplasmic reticulum. This second route may supplement this pathway. All membrane-localized enzymes are coloured dark green in the image. First, dihydroxyacetone phosphate (or glycerone phosphate) from glycolysis is used by the cytosolic enzyme glycerol-3-phosphate dehydrogenase [NAD(+)] to synthesize sn-glycerol 3-phosphate. Second, the mitochondrial outer membrane enzyme glycerol-3-phosphate acyltransferase esterifies an acyl-group to the sn-1 position of sn-glycerol 3-phosphate to form 1-acyl-sn-glycerol 3-phosphate (lysophosphatidic acid or LPA). Third, the enzyme 1-acyl-sn-glycerol-3-phosphate acyltransferase converts LPA into phosphatidic acid (PA or 1,2-diacyl-sn-glycerol 3-phosphate) by esterifying an acyl-group to the sn-2 position of the glycerol backbone. PA is then transferred to the inner mitochondrial membrane to continue cardiolipin synthesis. Fourth, magnesium-dependent phosphatidate cytidylyltransferase catalyzes the conversion of PA into CDP-diacylglycerol. Fifth, CDP-diacylglycerol--glycerol-3-phosphate 3-phosphatidyltransferase synthesizes phosphatidylglycerophosphate (PGP). Sixth, phosphatidylglycerophosphatase and protein-tyrosine phosphatase dephosphorylates PGP to form phosphatidylglycerol (PG). Last, cardiolipin synthase catalyzes the synthesis of cardiolipin by transferring a phosphatidyl group from a second CDP-diacylglycerol to PG. It requires a divalent metal cation cofactor.

Reactions among these elements
1. Dihydroxyacetone phosphate + NADH => Glycerol 3-phosphate + NAD; enzyme: Glycerol-3-phosphate dehydrogenase [NAD(+)], cytoplasmic (GPD1)

Proteins
Glycerol-3-phosphate dehydrogenase [NAD(+)], cytoplasmic (GPD1, P21695); 1-Acyl-sn-glycerol-3-phosphate acyltransferase epsilon (AGPAT5, Q9NUQ2); Phosphatidate cytidylyltransferase 2 (CDS2, O95674); CDP-diacylglycerol--glycerol-3-phosphate 3-phosphatidyltransferase, mitochondrial (PGS1, Q32NB8); Phosphatidylglycerophosphatase and protein-tyrosine phosphatase 1 (PTPMT1, Q8WUK0); Cardiolipin synthase (CRLS1, Q9UJA2); Glycerol-3-phosphate acyltransferase

Genes in the diagram
GPAM

Metabolites
CDP-DG(i-12:0/i-12:0); Coenzyme A; Cytidine monophosphate; Cytidine triphosphate; Dihydroxyacetone phosphate; Glycerol 3-phosphate; Hydrogen Ion; NAD; NADH; PG(16:0/16:0); Phosphate; Pyrophosphate; Undecanoyl-CoA; Water

References
PMID 16678169, PMID 21173190, PMID 22409430, PMID 18238778, PMID 16460752